One subsystem of finalNodulatedPlantAPR21 (diCenzo-Lab/011_2023_Soybean_FBA), a genome-scale metabolic model of an organism or community that the file does not name: 3 reactions and 2 genes.
The model file names no subsystems; reactions are grouped by the subsystem or pathway that their identifiers have in BiGG, VMH, KEGG or MetaCyc, so a group may be only a fragment of its pathway.

1. Bacteroid_G6PI
   Bacteroid g6p A <=> Bacteroid g6p B  (cytosol)
   Genes: Bacteroid_blr6758

2. Bacteroid_TALA
   Bacteroid_g3p + Bacteroid_s7p <=> Bacteroid_e4p + Bacteroid f6p B  (cytosol)
   Genes: Bacteroid_blr6758

3. Bacteroid_TKT2h
   Bacteroid f6p B + Bacteroid_g3p <=> Bacteroid_e4p + 2 Bacteroid_h + Bacteroid xu5p D  (cytosol)
   Genes: Bacteroid_blr2169

Subsystem: bja00030